W289_S348.asm1 (Gibbons-Lab/2023_cdiff_venturelli): Stickland Reaction
Organism: an organism or community that the file does not name
6 reactions and 8 genes.
The model file names no subsystems; reactions are grouped by the subsystem or pathway that their identifiers have in BiGG, VMH, KEGG or MetaCyc, so a group may be only a fragment of its pathway.

1. D-alanine transaminase (ALATA_D), EC 2.6.1.21
   2-Oxoglutarate + D-Alanine ⇌ D-Glutamate + Pyruvate  (cytosol)
   Genes: W289_S348_k141_11_180

2. OIVD2E
   (S)-3-Methyl-2-oxopentanoate + CoA + 4 H+ + NAD+ → CO2 + 2-methylbutanoyl-CoA + NADH  (cytosol)

3. SR5
   Glycine betaine + Phosphate + Reduced thioredoxin + H+ → Acetyl phosphate + H2O + Trimethylamine + Oxidized thioredoxin  (cytosol)
   Genes: (W289_S348_k141_34_371 and W289_S348_k141_34_376 and W289_S348_k141_34_380) or (W289_S348_k141_34_371 and W289_S348_k141_34_377 and W289_S348_k141_34_379)

4. VOR2bE
   3-Methyl-2-oxobutanoate + CoA + Oxidized ferredoxin → CO2 + Reduced ferredoxin + H+ + Isobutyryl-CoA  (cytosol)
   Genes: W289_S348_k141_45_99

5. PIBT
   Isobutyryl-CoA + Phosphate → CoA + Isobutanoylphosphate  (cytosol)
   Genes: W289_S348_k141_45_103

6. SR3
   ADP + H+ + Isobutanoylphosphate → ATP + Isobutyric acid  (cytosol)